S1SBMLmodel (Ilchaffurin/Cobrapy_analysis_internship): ROS defense
Organism: Homo sapiens
5 reactions and 5 genes.

1. SPODMm 2 O2.- + 2 H+ --> H2O2 + Oxygen, EC 1.15.1.1
   2 H + 2 O2.- → Oxygen + Hydrogen peroxide  (mitochondrion)
   Genes: SOD1 or SOD2

2. GTHP H2O2 + 2 Glutathione --> Glutathione disulfide + 2 H2O, EC 1.11.1.9
   Hydrogen peroxide + 2 Glutathione → 2 H2O + Glutathione disulfide  (cytosol)
   Genes: GPX2

3. GTHO Glutathione disulfide + NADPH + H+ --> 2 Glutathione + NADP+, EC 1.8.1.7
   H + NADPH + Glutathione disulfide → NADP + 2 Glutathione  (cytosol)
   Genes: GSR

4. GTHPm H2O2 + 2 Glutathione --> Glutathione disulfide + 2 H2O, EC 1.11.1.9
   Hydrogen peroxide + 2 Glutathione → 2 H2O + Glutathione disulfide  (mitochondrion)
   Genes: GPX1

5. GTHOm Glutathione disulfide + NADPH + H+ --> 2 Glutathione + NADP+, EC 1.8.1.7
   H + NADPH + Glutathione disulfide → NADP + 2 Glutathione  (mitochondrion)
   Genes: GSR